One subsystem of Path2Models BMID000000140400, a genome-scale metabolic model of Eubacterium limosum (strain KIST612): 1 reaction and 1 gene.
The model assigns no subsystems; reactions are grouped by the KEGG pathway of their KEGG reaction, so a group may be only a fragment of its pathway. Arrows are two-way because the pipeline did not curate directions.

reaction | equation | compartment | EC | gene rule | PMID
Acetyl-CoA:acetyl-CoA C-acetyltransferase | CoA + acetoacetyl-CoA(4-) <-> 2 acetyl-CoA(4-) | intracellular | 2.3.1.16, 2.3.1.9 | ELI_0537 | -

Subsystem: Synthesis and degradation of ketone bodies